Arachidonic acid metabolism in Desulfitobacterium hafniense (strain Y51)
Subsystem of Path2Models BMID000000140969, a genome-scale metabolic model of Desulfitobacterium hafniense (strain Y51). It holds 1 reaction and 1 gene.
The model assigns no subsystems; reactions are grouped by the KEGG pathway of their KEGG reaction, so a group may be only a fragment of its pathway. Arrows are two-way because the pipeline did not curate directions.

reaction | equation | compartment | EC | gene rule | PMID
MNXR59551_i: (5-Glutamyl)-peptide:amino-acid 5-glutamyltransferase | H(+) + an L-amino acid + leukotriene C4 <=> 5-L-glutamyl amino acid + leukotriene D4 | intracellular | 2.3.2.2 | DSY2708 | -